Lactobacillus plantarum strain CIF17AN2 (Tjmoutinho/Lactobacillus): Peptidoglycan biosynthesis
Organism: Lactiplantibacillus plantarum
7 reactions and 5 genes.
The model file names no subsystems; reactions are grouped by the subsystem or pathway that their identifiers have in BiGG, VMH, KEGG or MetaCyc, so a group may be only a fragment of its pathway.

reaction | equation | compartment | EC | gene rule | PMID
rxn02009_c: UDP-N-acetylmuramoyl-L-alanyl-D-glutamate:L-lysine gamma-ligase (ADP-forming) | ATP + L-Lysine + UDP-N-acetylmuramoyl-L-alanyl-D-glutamate <=> ADP + Phosphate + H+ + UDP-N-acetylmuramoyl-L-alanyl-D-glutamyl-L-lysine | cytosol | 6.3.2.7 | 1590_._344_._peg_._921 | -
rxn03901_c: Undecaprenyl-diphosphate phosphohydrolase | H2O + Bactoprenyl diphosphate => Phosphate + 2 H+ + Undecaprenylphosphate | cytosol | 3.6.1.27 | 1590_._344_._peg_._211 | -
rxn03903_c: UDPMurAc(oyl-L-Ala-D-gamma-Glu-L-Lys-D-Ala-D-Ala):undecaprenyl-phosphate phospho-N-acetylmuramoyl-pentapeptide-transferase | Undecaprenylphosphate + UDPMurAc(oyl-L-Ala-D-gamma-Glu-L-Lys-D-Ala-D-Ala) <=> UMP + MurAc(oyl-L-Ala-D-gamma-Glu-L-Lys-D-Ala-D-Ala)-diphospho- undecaprenol | cytosol | 2.7.8.13 | 1590_._344_._peg_._1251 | -
rxn03904_c: UDP-N-acetylmuramoyl-L-alanyl-gamma-D-glutamyl-meso-2,6-diaminopimeloyl-D-alanyl-D-alanine:undecaprenyl-phosphate phospho-N-acetylmuramoyl-pentapeptide-transferase | Undecaprenylphosphate + UDP-N-acetylmuramoyl-L-alanyl-D-glutamyl-6-carboxy-L-lysyl-D-alanyl- D-alanine <=> UMP + Undecaprenyl-diphospho-N-acetylmuramoyl-L-alanyl-D-glutamyl-meso-2-6-diaminopimeloyl-D-alanyl-D-alanine | cytosol | 2.7.8.13 | 1590_._344_._peg_._1251 | -
rxn03408_c: UDP-N-acetyl-D-glucosamine:undecaprenyl-diphospho-N-acetylmuramoyl-L-alanyl-gamma-D-glutamyl-meso-2,6-diaminopimeloyl-D-alanyl-D-alanine 4-beta-N-acetylglucosaminlytransferase | UDP-N-acetylglucosamine + Undecaprenyl-diphospho-N-acetylmuramoyl-L-alanyl-D-glutamyl-meso-2-6-diaminopimeloyl-D-alanyl-D-alanine <=> UDP + Undecaprenyl-diphospho-N-acetylmuramoyl--N-acetylglucosamine-L-ala-D-glu-meso-2-6-diaminopimeloyl-D-ala-D-ala | cytosol | 2.4.1.227 | 1590_._344_._peg_._1248 | -
rxn03933_c: UDP-N-acetyl-D-glucosamine:N-acetyl-alpha-D-muramyl(oyl-L-Ala-gamma-D-Glu-L-Lys-D-Ala-D-Ala)-diphosphoundecaprenol 4-beta-N-acetylglucosaminlytransferase | UDP-N-acetylglucosamine + MurAc(oyl-L-Ala-D-gamma-Glu-L-Lys-D-Ala-D-Ala)-diphospho- undecaprenol <=> UDP + Undecaprenyl-diphospho-N-acetylmuramoyl-(N-acetylglucosamine)-L-alanyl-gamma-D-glutamyl-L-lysyl-D-alanyl-D-alanine | cytosol | 2.4.1.227 | 1590_._344_._peg_._1248 | -
rxn03407_c: Undecaprenyl-diphospho-N-acetylmuramoyl-(N-acetylglucosamine)-L-alanyl-gamma-D-glutamyl-L-lysyl-D-alanyl-D-alanine:ammonia ligase (ADP-forming) | ATP + NH3 + Undecaprenyl-diphospho-N-acetylmuramoyl-(N-acetylglucosamine)-L-alanyl-gamma-D-glutamyl-L-lysyl-D-alanyl-D-alanine => ADP + Phosphate + H+ + Undecaprenyl-diphospho-N-acetylmuramoyl-(N-acetylglucosamine)-L-alanyl-D-isoglutaminyl-L-lysyl-D-alanyl-D-alanine | cytosol | 6.3.5.- | 1590_._344_._peg_._931 | -